One subsystem of Path2Models BMID000000141510, a genome-scale metabolic model of Yersinia pestis (strain Pestoides F): 5 reactions and 3 genes.
The model assigns no subsystems; reactions are grouped by the KEGG pathway of their KEGG reaction, so a group may be only a fragment of its pathway. Arrows are two-way because the pipeline did not curate directions.

reaction | equation | compartment | EC | gene rule | PMID
R07899 | CoA + OPC4-3-ketoacyl-CoA ⇌ acetyl-CoA(4-) + jasmonoyl-CoA | intracellular | 2.3.1.16 | YPDSF_2014 or YPDSF_3387 | -
R07895 | CoA + OPC6-3-ketoacyl-CoA ⇌ acetyl-CoA(4-) + OPC4-CoA | intracellular | 2.3.1.16 | YPDSF_2014 or YPDSF_3387 | -
R07891 | CoA + OPC8-3-ketoacyl-CoA ⇌ acetyl-CoA(4-) + OPC6-CoA | intracellular | 2.3.1.16 | YPDSF_2014 or YPDSF_3387 | -
R07859 | alpha-linolenate + 1-acylglycerophosphocholine ⇌ a 1,2-diacyl-sn-glycero-3-phosphocholine + H2O | intracellular | 3.1.1.4 | YPDSF_3451 | -
R07860 | 2-acylglycerophosphocholine + alpha-linolenate ⇌ a 1,2-diacyl-sn-glycero-3-phosphocholine + H2O | intracellular | 3.1.1.32 | YPDSF_3451 | -

Subsystem: alpha-Linolenic acid metabolism